One subsystem of Path2Models BMID000000140443, a genome-scale metabolic model of Streptococcus pneumoniae serotype 4 (strain ATCC BAA-334 / TIGR4): 1 reaction and 1 gene.
The model assigns no subsystems; reactions are grouped by the KEGG pathway of their KEGG reaction, so a group may be only a fragment of its pathway. Arrows are two-way because the pipeline did not curate directions.

- H(+) + beta-D-glucose 6-phosphate(2-) + ADP ⇌ ATP + D-glucopyranose in the intracellular. ATP:D-glucose 6-phosphotransferase (EC 2.7.1.1, 2.7.1.2), encoded by SP_0668.

Subsystem: Butirosin and neomycin biosynthesis